One subsystem of Path2Models BMID000000140626, a genome-scale metabolic model of Ethanoligenens harbinense (strain DSM 18485 / JCM 12961 / CGMCC 1.5033 / YUAN-3): 23 reactions and 33 genes.
The model assigns no subsystems; reactions are grouped by the KEGG pathway of their KEGG reaction, so a group may be only a fragment of its pathway. Arrows are two-way because the pipeline did not curate directions.

- H(+) + 2 pyruvate <-> CO(2) + 2-acetyllactate in the intracellular. pyruvate:pyruvate acetaldehydetransferase (decarboxylating) (EC 2.2.1.6, 4.1.3.18), encoded by Ethha_0181 or Ethha_0182 or Ethha_0929 or MetaCyc_GIWT_183_MONOMER or MetaCyc_GIWT_184_MONOMER or MetaCyc_GIWT_953_MONOMER.
- H(+) + 2-acetyllactate + NADPH <-> NADP(+) + 2,3-dihydroxy-3-methylbutanoate in the intracellular. 2,3-Dihydroxy-3-methylbutanoate:NADP+ oxidoreductase (isomerizing) (EC 1.1.1.86), encoded by Ethha_0183 or MetaCyc_GIWT_185_MONOMER.
- 2,3-dihydroxy-3-methylbutanoate <-> H2O + 3-methyl-2-oxobutanoate in the intracellular. 2,3-Dihydroxy-3-methylbutanoate hydro-lyase (EC 4.2.1.9), encoded by Ethha_0153 or MetaCyc_GIWT_153_MONOMER.
- 3-methyl-2-oxobutanoate + L-glutamate <-> L-valine zwitterion + 2-oxoglutarate in the intracellular. L-Valine:2-oxoglutarate aminotransferase (EC 2.6.1.42, 2.6.1.6), encoded by Ethha_0709 or MetaCyc_GIWT_722_MONOMER.
- (6R)-5,10-methylenetetrahydrofolate + H2O + 3-methyl-2-oxobutanoate <-> (6S)-5,6,7,8-tetrahydrofolate + 2-dehydropantoate in the intracellular. 5,10-Methylenetetrahydrofolate:3-methyl-2-oxobutanoate hydroxymethyltransferase (EC 2.1.2.11), encoded by Ethha_0066 or MetaCyc_GIWT_66_MONOMER.
- H(+) + NADPH + 2-dehydropantoate <-> NADP(+) + (R)-pantoate in the intracellular. (R)-Pantoate:NADP+ 2-oxidoreductase (EC 1.1.1.169), encoded by Ethha_2622 or MetaCyc_GIWT_2687_MONOMER.
- H(+) + uracil + NADPH <-> NADP(+) + 5,6-dihydrouracil in the intracellular. 5,6-Dihydrouracil:NADP+ oxidoreductase (EC 1.3.1.1, 1.3.1.2), encoded by MetaCyc_GIWT_1203_MONOMER.
- H2O + 5,6-dihydrouracil <-> H(+) + N-carbamoyl-beta-alaninate in the intracellular. 5,6-Dihydrouracil amidohydrolase (EC 3.5.2.2), encoded by Ethha_1171 or MetaCyc_GIWT_1201_MONOMER.
- 2 H(+) + H2O + N-carbamoyl-beta-alaninate <-> CO(2) + beta-alanine zwitterion + NH4(+) in the intracellular. N-Carbamoyl-beta-alanine amidohydrolase (EC 3.5.1.6), no gene assigned.
- H(+) + diphosphate(3-) + AMP + (R)-pantothenate <-> beta-alanine zwitterion + ATP + (R)-pantoate in the intracellular. (R)-Pantoate:beta-alanine ligase (AMP-forming) (EC 6.3.2.1), encoded by Ethha_0067 or MetaCyc_GIWT_67_MONOMER.
- H(+) + L-aspartate(1-) <-> CO(2) + beta-alanine zwitterion in the intracellular. L-aspartate 1-carboxy-lyase (beta-alanine-forming) (EC 4.1.1.11, 4.1.1.15), encoded by Ethha_0732.
- H2O + (R)-pantothenate <-> beta-alanine zwitterion + (R)-pantoate in the intracellular. Pantothenate amidohydrolase (EC 3.5.1.22), encoded by Ethha_0067.
- H(+) + N-[(R)-4-phosphonatopantothenoyl]-L-cysteinate <-> CO(2) + D-pantetheine 4'-phosphate in the intracellular. N-[(R)-4'-Phosphopantothenoyl]-L-cysteine carboxy-lyase (EC 4.1.1.36), encoded by Ethha_1430 or MetaCyc_GIWT_1467_MONOMER.
- H(+) + D-pantetheine 4'-phosphate + ADP <-> pantetheine + ATP in the intracellular. ATP:pantothenate 4'-phosphotransferase (EC 2.7.1.33, 2.7.1.34), encoded by Ethha_2180.
- H(+) + ATP + D-pantetheine 4'-phosphate <-> diphosphate(3-) + 3'-dephospho-CoA(2-) in the intracellular. ATP:pantetheine-4'-phosphate adenylyltransferase (EC 2.7.7.3), encoded by Ethha_2061 or MetaCyc_GIWT_2103_MONOMER.
- H(+) + CoA + ADP <-> ATP + 3'-dephospho-CoA(2-) in the intracellular. ATP:dephospho-CoA 3'-phosphotransferase (EC 2.7.1.24), encoded by Ethha_2718 or MetaCyc_GIWT_2783_MONOMER.
- H2O + 3'-dephospho-CoA(2-) <-> 2 H(+) + AMP + D-pantetheine 4'-phosphate in the intracellular. Dephospho-CoA nucleotidohydrolase (EC 3.6.1.9), encoded by Ethha_2061.
- H2O + holo-[acyl-carrier protein] <-> apo-[acyl-carrier protein] + D-pantetheine 4'-phosphate in the intracellular. [Acyl-carrier-protein] 4'-pantetheine-phosphohydrolase (EC 3.1.4.14), no gene assigned.
- CoA + apo-[acyl-carrier protein] <-> adenosine 3',5'-bisphosphate + holo-[acyl-carrier protein] in the intracellular. CoA:apo-[acyl-carrier-protein] pantetheinephosphotransferase (EC 2.7.8.-, 2.7.8.7), encoded by Ethha_1961 or MetaCyc_GIWT_2002_MONOMER.
- H(+) + diphosphate(3-) + AMP + N-[(R)-4-phosphonatopantothenoyl]-L-cysteinate <-> ATP + (R)-4'-phosphopantothenate + L-cysteine zwitterion in the intracellular. (R)-4'-Phosphopantothenate:L-cysteine ligase (EC 6.3.2.5), encoded by Ethha_1430 or Ethha_1431.
- (R)-4'-phosphopantothenate + L-cysteine zwitterion + CTP(3-) <-> H(+) + diphosphate(3-) + CMP + N-[(R)-4-phosphonatopantothenoyl]-L-cysteinate in the intracellular. (R)-4'-Phosphopantothenate:L-cysteine ligase (EC 6.3.2.5), encoded by Ethha_1430 or Ethha_1431 or MetaCyc_GIWT_1467_MONOMER.
- H(+) + N-[(R)-4-phosphonatopantothenoyl]-L-cysteinate + ADP <-> ATP + N-[(R)-pantothenoyl]-L-cysteinate in the intracellular. ATP:pantothenate 4'-phosphotransferase (EC 2.7.1.33), encoded by Ethha_2180.
- H(+) + (R)-4'-phosphopantothenate + ADP <-> ATP + (R)-pantothenate in the intracellular. ATP:pantothenate 4'-phosphotransferase (EC 2.7.1.33), encoded by Ethha_2180 or MetaCyc_GIWT_2234_MONOMER.

Subsystem: Pantothenate and CoA biosynthesis